Carnitine shuttle in Pseudomonas aeruginosa PAO1
Subsystem of pair6_20-280REF (csiro/PLUM), a genome-scale metabolic model of Pseudomonas aeruginosa PAO1. It holds 3 reactions.
The model file names no subsystems; reactions are grouped by the subsystem or pathway that their identifiers have in BiGG, VMH, KEGG or MetaCyc, so a group may be only a fragment of its pathway.

- L-Carnitine + Hexacosanoyl CoA n C260CoA C47H82N7O17P3S => Hexacosanoyl carnitine + Coenzyme A in the cytosol. Carnitine O-palmitoyltransferase, no gene assigned.
- Nervonyl coenzyme A + L-Carnitine => Nervonyl carnitine + Coenzyme A in the cytosol. Carnitine O-palmitoyltransferase, no gene assigned.
- Lignocericyl coenzyme A + L-Carnitine => Lignoceryl carnitine + Coenzyme A in the cytosol. Carnitine O-palmitoyltransferase, no gene assigned.